iJO1366_updated_v1 (auz107/DS_Lab): genome-scale metabolic model of Escherichia coli str. K-12 substr. MG1655
File iJO1366_updated_v1.xml in the GitHub repository auz107/DS_Lab.

The model has 2583 reactions, 1805 metabolites and 1366 genes. Metabolites by compartment: cytoplasm 1039, periplasm 442, extracellular 324.

Subsystems (reactions, genes):
- Transport, Inner Membrane: 332, 248
- Exchange and demand reactions: 330, 0
- Transport, Outer Membrane Porin: 270, 7
- Glycerophospholipid Metabolism: 246, 24
- Cofactor and Prosthetic Group Biosynthesis: 219, 179
- Alternate Carbon Metabolism: 195, 178
- Nucleotide Salvage Pathway: 140, 78
- Cell Envelope Biosynthesis: 134, 53
- Inorganic Ion Transport and Metabolism: 112, 82
- Lipopolysaccharide Biosynthesis / Recycling: 71, 56
- Oxidative Phosphorylation: 52, 99
- Transport, Outer Membrane: 46, 24
- Membrane Lipid Metabolism: 41, 15
- Arginine and Proline Metabolism: 40, 41
- Murein Recycling: 38, 29
- Unassigned: 27, 34
- Purine and Pyrimidine Biosynthesis: 25, 22
- Tyrosine, Tryptophan, and Phenylalanine Metabolism: 23, 24
- tRNA Charging: 22, 24
- Glycolysis/Gluconeogenesis: 22, 33
- Threonine and Lysine Metabolism: 19, 20
- Valine, Leucine, and Isoleucine Metabolism: 16, 15
- Methionine Metabolism: 15, 15
- Murein Biosynthesis: 15, 10
- Citric Acid Cycle: 14, 22
- Glycine and Serine Metabolism: 14, 15
- Nitrogen Metabolism: 13, 16
- Cysteine Metabolism: 13, 25
- Pentose Phosphate Pathway: 12, 15
- Pyruvate Metabolism: 10, 39
- Histidine Metabolism: 10, 9
- Methylglyoxal Metabolism: 9, 8
- Alanine and Aspartate Metabolism: 9, 12
- Folate Metabolism: 9, 10
- Anaplerotic Reactions: 8, 10
- Glutamate Metabolism: 6, 11
- Glyoxylate Metabolism: 4, 4
- Reactions with no subsystem: 2, 0

Biomass reaction E. coli biomass objective function (iJO1366) - WT - with 53.95 GAM estimate: 0.000223 10-Formyltetrahydrofolate [cytoplasm] + 0.000223 2-Demethylmenaquinol 8 [cytoplasm] + 2.5e-05 [2Fe-2S] iron-sulfur cluster [cytoplasm] + 0.000248 [4Fe-4S] iron-sulfur cluster [cytoplasm] + 0.000223 5-Methyltetrahydrofolate [cytoplasm] + 0.000279 Acetyl-CoA [cytoplasm] + 0.000223 Adenosylcobalamin [cytoplasm] + 0.499149 L-Alanine [cytoplasm] + 0.000223 S-Adenosyl-L-methionine [cytoplasm] + 0.28742 L-Arginine [cytoplasm] + 0.234232 L-Asparagine [cytoplasm] + 0.234232 L-Aspartate [cytoplasm] + 54.12 ATP [cytoplasm] + 0.000116 bis-molybdopterin guanine dinucleotide [cytoplasm] + 2e-06 Biotin [cytoplasm] + 0.004952 Calcium [cytoplasm] + 0.000223 chorismate [cytoplasm] + 0.004952 Chloride [cytoplasm] + 0.000168 Coenzyme A [cytoplasm] + 2.4e-05 Co2+ [cytoplasm] + 0.129799 CTP [cytoplasm] + 0.000674 Cu2+ [cytoplasm] + 0.088988 L-Cysteine [cytoplasm] + 0.024805 dATP [cytoplasm] + 0.025612 dCTP [cytoplasm] + 0.025612 dGTP [cytoplasm] + 0.024805 dTTP [cytoplasm] + 0.000223 Enterochelin [cytoplasm] + 0.000223 Flavin adenine dinucleotide oxidized [cytoplasm] + 0.006388 Fe2+ [cytoplasm] + 0.007428 Fe3+ [cytoplasm] + 0.255712 L-Glutamine [cytoplasm] + 0.255712 L-Glutamate [cytoplasm] + 0.595297 Glycine [cytoplasm] + 0.154187 Glycogen [cytoplasm] + 0.000223 Reduced glutathione [cytoplasm] + 0.209121 GTP [cytoplasm] + 48.7529 H2O [cytoplasm] + 0.000223 Heme O [cytoplasm] + 0.092056 L-Histidine [cytoplasm] + 0.282306 L-Isoleucine [cytoplasm] + 0.18569 potassium [cytoplasm] + 0.437778 L-Leucine [cytoplasm] + 3e-06 lipoate (protein bound) [cytoplasm] + 0.333448 L-Lysine [cytoplasm] + 3.1e-05 Malonyl-CoA [cytoplasm] + 0.149336 L-Methionine [cytoplasm] + 0.008253 magnesium [cytoplasm] + 0.000223 5,10-Methylenetetrahydrofolate [cytoplasm] + 0.000658 Mn2+ [cytoplasm] + 7e-06 Molybdate [cytoplasm] + 7e-06 molybdopterin cytosine dinucleotide [cytoplasm] + 7e-06 molybdopterin guanine dinucleotide [cytoplasm] + 0.000223 Menaquinol 8 [cytoplasm] + 0.001787 Nicotinamide adenine dinucleotide [cytoplasm] + 4.5e-05 Nicotinamide adenine dinucleotide - reduced [cytoplasm] + 0.000112 Nicotinamide adenine dinucleotide phosphate [cytoplasm] + 0.000335 Nicotinamide adenine dinucleotide phosphate - reduced [cytoplasm] + 0.012379 Ammonium [cytoplasm] + 0.000307 nickel [cytoplasm] + 0.012366 phosphatidylethanolamine (dihexadecanoyl, n-C16:0) [cytoplasm] + 0.009618 phosphatidylethanolamine (dihexadec-9enoyl, n-C16:1) [cytoplasm] + 0.004957 phosphatidylethanolamine (dioctadec-11-enoyl, n-C18:1) [cytoplasm] + 0.005707 Phosphatidylglycerol (dihexadecanoyl, n-C16:0) [cytoplasm] + 0.004439 Phosphatidylglycerol (dihexadec-9-enoyl, n-C16:1) [cytoplasm] + 0.002288 Phosphatidylglycerol (dioctadec-11-enoyl, n-C18:1) [cytoplasm] + 0.180021 L-Phenylalanine [cytoplasm] + 0.000223 Protoheme [cytoplasm] + 0.214798 L-Proline [cytoplasm] + 0.03327 Putrescine [cytoplasm] + 0.000223 Pyridoxal 5'-phosphate [cytoplasm] + 0.000223 Ubiquinol-8 [cytoplasm] + 0.000223 Riboflavin [cytoplasm] + 0.209684 L-Serine [cytoplasm] + 0.000223 Siroheme [cytoplasm] + 0.004126 Sulfate [cytoplasm] + 0.006744 Spermidine [cytoplasm] + 9.8e-05 Succinyl-CoA [cytoplasm] + 0.000223 5,6,7,8-Tetrahydrofolate [cytoplasm] + 0.000223 Thiamine diphosphate [cytoplasm] + 0.246506 L-Threonine [cytoplasm] + 0.055234 L-Tryptophan [cytoplasm] + 0.133993 L-Tyrosine [cytoplasm] + 5.5e-05 Undecaprenyl diphosphate [cytoplasm] + 0.140101 UTP [cytoplasm] + 0.411184 L-Valine [cytoplasm] + 0.000324 Zinc [cytoplasm] + 0.008151 core oligosaccharide lipid A [extracellular] + 0.002944 cardiolipin (tetrahexadecanoyl, n-C16:0) [periplasm] + 0.00229 cardiolipin (tetrahexadec-9-enoyl, n-C16:1) [periplasm] + 0.00118 cardiolipin (tetraoctadec-11-enoyl, n-C18:1) [periplasm] + 0.001345 two linked disacharide tripeptide murein units (uncrosslinked, middle of chain) [periplasm] + 0.000605 two disacharide linked murein units, tripeptide crosslinked tetrapeptide (A2pm->D-ala) (middle of chain) [periplasm] + 0.005381 two linked disacharide tetrapeptide murein units (uncrosslinked, middle of chain) [periplasm] + 0.005448 two disacharide linked murein units, tetrapeptide corsslinked tetrapeptide (A2pm->D-ala) (middle of chain) [periplasm] + 0.000673 three disacharide linked murein units (tetrapeptide crosslinked tetrapeptide (A2pm->D-ala) & tetrapeptide corsslinked tetrapeptide (A2pm->D-ala)) (middle of chain) [periplasm] + 0.031798 phosphatidylethanolamine (dihexadecanoyl, n-C16:0) [periplasm] + 0.024732 phosphatidylethanolamine (dihexadec-9enoyl, n-C16:1) [periplasm] + 0.012747 phosphatidylethanolamine (dioctadec-11-enoyl, n-C18:1) [periplasm] + 0.004892 Phosphatidylglycerol (dihexadecanoyl, n-C16:0) [periplasm] + 0.003805 Phosphatidylglycerol (dihexadec-9-enoyl, n-C16:1) [periplasm] + 0.001961 Phosphatidylglycerol (dioctadec-11-enoyl, n-C18:1) [periplasm] => 53.95 ADP [cytoplasm] + 53.95 H+ [cytoplasm] + 53.9459 Phosphate [cytoplasm] + 0.749831 Diphosphate [cytoplasm]

Biomass reaction E. coli biomass objective function (iJO1366) - core - with 53.95 GAM estimate: 0.000223 10-Formyltetrahydrofolate [cytoplasm] + 2.6e-05 [2Fe-2S] iron-sulfur cluster [cytoplasm] + 0.000223 2-Octaprenyl-6-hydroxyphenol [cytoplasm] + 0.00026 [4Fe-4S] iron-sulfur cluster [cytoplasm] + 0.513689 L-Alanine [cytoplasm] + 0.000223 S-Adenosyl-L-methionine [cytoplasm] + 0.295792 L-Arginine [cytoplasm] + 0.241055 L-Asparagine [cytoplasm] + 0.241055 L-Aspartate [cytoplasm] + 54.1248 ATP [cytoplasm] + 0.000122 bis-molybdopterin guanine dinucleotide [cytoplasm] + 2e-06 Biotin [cytoplasm] + 0.005205 Calcium [cytoplasm] + 0.005205 Chloride [cytoplasm] + 0.000576 Coenzyme A [cytoplasm] + 2.5e-05 Co2+ [cytoplasm] + 0.133508 CTP [cytoplasm] + 0.000709 Cu2+ [cytoplasm] + 0.09158 L-Cysteine [cytoplasm] + 0.026166 dATP [cytoplasm] + 0.027017 dCTP [cytoplasm] + 0.027017 dGTP [cytoplasm] + 0.026166 dTTP [cytoplasm] + 0.000223 Flavin adenine dinucleotide oxidized [cytoplasm] + 0.006715 Fe2+ [cytoplasm] + 0.007808 Fe3+ [cytoplasm] + 0.26316 L-Glutamine [cytoplasm] + 0.26316 L-Glutamate [cytoplasm] + 0.612638 Glycine [cytoplasm] + 0.215096 GTP [cytoplasm] + 48.6015 H2O [cytoplasm] + 0.094738 L-Histidine [cytoplasm] + 0.290529 L-Isoleucine [cytoplasm] + 0.195193 potassium [cytoplasm] + 0.450531 L-Leucine [cytoplasm] + 0.343161 L-Lysine [cytoplasm] + 0.153686 L-Methionine [cytoplasm] + 0.008675 magnesium [cytoplasm] + 0.000223 5,10-Methylenetetrahydrofolate [cytoplasm] + 0.000691 Mn2+ [cytoplasm] + 7e-06 Molybdate [cytoplasm] + 0.001831 Nicotinamide adenine dinucleotide [cytoplasm] + 0.000447 Nicotinamide adenine dinucleotide phosphate [cytoplasm] + 0.013013 Ammonium [cytoplasm] + 0.000323 nickel [cytoplasm] + 0.017868 phosphatidylethanolamine (dihexadecanoyl, n-C16:0) [cytoplasm] + 0.054154 phosphatidylethanolamine (dihexadec-9enoyl, n-C16:1) [cytoplasm] + 0.185265 L-Phenylalanine [cytoplasm] + 0.000223 Protoheme [cytoplasm] + 0.221055 L-Proline [cytoplasm] + 0.000223 Pyridoxal 5'-phosphate [cytoplasm] + 0.000223 Riboflavin [cytoplasm] + 0.215792 L-Serine [cytoplasm] + 0.000223 Siroheme [cytoplasm] + 0.004338 Sulfate [cytoplasm] + 0.000223 5,6,7,8-Tetrahydrofolate [cytoplasm] + 0.000223 Thiamine diphosphate [cytoplasm] + 0.253687 L-Threonine [cytoplasm] + 0.056843 L-Tryptophan [cytoplasm] + 0.137896 L-Tyrosine [cytoplasm] + 5.5e-05 Undecaprenyl diphosphate [cytoplasm] + 0.144104 UTP [cytoplasm] + 0.423162 L-Valine [cytoplasm] + 0.000341 Zinc [cytoplasm] + 0.019456 KDO(2)-lipid IV(A) [extracellular] + 0.013894 two disacharide linked murein units, pentapeptide crosslinked tetrapeptide (A2pm->D-ala) (middle of chain) [periplasm] + 0.045946 phosphatidylethanolamine (dihexadecanoyl, n-C16:0) [periplasm] + 0.02106 phosphatidylethanolamine (dihexadec-9enoyl, n-C16:1) [periplasm] => 53.95 ADP [cytoplasm] + 53.95 H+ [cytoplasm] + 53.9457 Phosphate [cytoplasm] + 0.773903 Diphosphate [cytoplasm]